Transport, extracellular in Megamonas funiformis YIT 11815 (part 2 of 2)
Subsystem of AGORA 1.03 Megamonas funiformis YIT 11815, a genome-scale metabolic model of Megamonas funiformis YIT 11815. It holds 167 reactions and 114 genes.

reaction | equation | compartment | EC | gene rule | PMID
Glycyl-L-phenylalanine transport via ABC system | ATP [cytosol] + Glycylphenylalanine [extracellular space] + H2O [cytosol] => ADP [cytosol] + Glycylphenylalanine [cytosol] + H+ [cytosol] + phosphate [cytosol] | several | - | (g.27486.CDS.954 or g.27486.CDS.816) or g.27486.CDS.1399 or (g.27486.CDS.1658 or g.27486.CDS.148 or g.27486.CDS.1872) or (g.27486.CDS.454 or g.27486.CDS.1356 or g.27486.CDS.433) | -
Glycyl-L-proline transport via ABC system | ATP [cytosol] + Glycylproline [extracellular space] + H2O [cytosol] => ADP [cytosol] + Glycylproline [cytosol] + H+ [cytosol] + phosphate [cytosol] | several | - | (g.27486.CDS.816 or g.27486.CDS.954) or g.27486.CDS.1399 or (g.27486.CDS.1872 or g.27486.CDS.148 or g.27486.CDS.1658) or (g.27486.CDS.454 or g.27486.CDS.433 or g.27486.CDS.1356) | -
Glycyl-L-tyrosine transport via ABC system | ATP [cytosol] + Glycyl-L-tyrosine [extracellular space] + H2O [cytosol] => ADP [cytosol] + Glycyl-L-tyrosine [cytosol] + H+ [cytosol] + phosphate [cytosol] | several | - | (g.27486.CDS.816 or g.27486.CDS.954) or g.27486.CDS.1399 or (g.27486.CDS.1872 or g.27486.CDS.148 or g.27486.CDS.1658) or (g.27486.CDS.1356 or g.27486.CDS.433 or g.27486.CDS.454) | -
Glycine Reversible Transport via Proton Symport | Glycine [extracellular space] + H+ [extracellular space] <=> Glycine [cytosol] + H+ [cytosol] | several | - | g.27486.CDS.2139 or g.27486.CDS.2196 | -
Transport of Guanine | Guanine [extracellular space] <=> Guanine [cytosol] | several | - | - | -
guanine transport in via proton symport | Guanine [extracellular space] + H+ [extracellular space] => Guanine [cytosol] + H+ [cytosol] | several | - | - | -
H2O Transport via Diffusion | H2O [extracellular space] <=> H2O [cytosol] | several | - | unknown gene | -
Heme transport via ABC system | ATP [cytosol] + H2O [cytosol] + Protoheme [extracellular space] => ADP [cytosol] + H+ [cytosol] + Protoheme [cytosol] + phosphate [cytosol] | several | 3.6.3.41 | unknown gene | -
Mercury (Hg+2) ABC transporter | ATP [cytosol] + H2O [cytosol] + Hg2+ [cytosol] => ADP [cytosol] + H+ [cytosol] + Hg2+ [extracellular space] + phosphate [cytosol] | several | - | g.27486.CDS.1780 or g.27486.CDS.832 or g.27486.CDS.756 | -
L-histidine reversible transport via proton symport | H+ [extracellular space] + L-histidine [extracellular space] <=> H+ [cytosol] + L-histidine [cytosol] | several | - | - | -
Hypoxanthine transport irreversible | Hypoxanthine [extracellular space] => Hypoxanthine [cytosol] | several | - | g.27486.CDS.1167 | -
L-isoleucine transport via ABC system | ATP [cytosol] + H2O [cytosol] + L-isoleucine [extracellular space] => ADP [cytosol] + H+ [cytosol] + L-isoleucine [cytosol] + phosphate [cytosol] | several | - | g.27486.CDS.2304 or g.27486.CDS.2023 or g.27486.CDS.2221 or g.27486.CDS.2382 or g.27486.CDS.2178 | -
L-isoleucine reversible transport via proton symport | H+ [extracellular space] + L-isoleucine [extracellular space] <=> H+ [cytosol] + L-isoleucine [cytosol] | several | - | g.27486.CDS.1093 or g.27486.CDS.2043 | -
Transport of Inositol via Proton Symport | H+ [extracellular space] + myo-inositol [extracellular space] <=> H+ [cytosol] + myo-inositol [cytosol] | several | - | g.27486.CDS.2444 | -
Inosine Transport in via Proton Symport, Reversible | H+ [extracellular space] + Inosine [extracellular space] <=> H+ [cytosol] + Inosine [cytosol] | several | - | g.27486.CDS.1284 | -
Lactose transport via PEP:Pyr PTS | Lactose [extracellular space] + Phosphoenolpyruvate [cytosol] => Lactose 6-phosphate [cytosol] + pyruvate [cytosol] | several | - | g.27486.CDS.2162 | -
L-leucine transport via ABC system | ATP [cytosol] + H2O [cytosol] + L-leucine [extracellular space] => ADP [cytosol] + H+ [cytosol] + L-leucine [cytosol] + phosphate [cytosol] | several | - | g.27486.CDS.2304 or g.27486.CDS.2023 or g.27486.CDS.2221 or g.27486.CDS.2382 or g.27486.CDS.2178 | -
L-leucine reversible transport via proton symport | H+ [extracellular space] + L-leucine [extracellular space] <=> H+ [cytosol] + L-leucine [cytosol] | several | - | g.27486.CDS.2043 or g.27486.CDS.1093 | -
L-lysine reversible transport via proton symport | H+ [extracellular space] + L-lysinium(1+) [extracellular space] <=> H+ [cytosol] + L-lysinium(1+) [cytosol] | several | - | - | -
L-Lactate Reversible Transport via Proton Symport | H+ [extracellular space] + (S)-lactate [extracellular space] <=> H+ [cytosol] + (S)-lactate [cytosol] | several | - | - | -
maltose transport via PEP:Pyr PTS | Maltose [extracellular space] + Phosphoenolpyruvate [cytosol] => Maltose 6-phosphate [cytosol] + pyruvate [cytosol] | several | - | g.27486.CDS.1083 and g.27486.CDS.759 and unknown gene and g.27486.CDS.759 | -
L-malate reversible transport via proton symport | H+ [extracellular space] + (S)-malate(2-) [extracellular space] <=> H+ [cytosol] + (S)-malate(2-) [cytosol] | several | - | g.27486.CDS.1108 | -
mannose transport via ABC transporter | ATP [cytosol] + H2O [cytosol] + D-Mannose [extracellular space] => ADP [cytosol] + H+ [cytosol] + D-Mannose [cytosol] + phosphate [cytosol] | several | - | - | -
D-mannose transport via PEP:Pyr PTS | D-Mannose [extracellular space] + Phosphoenolpyruvate [cytosol] => D-Mannose 6-phosphate [cytosol] + pyruvate [cytosol] | several | - | g.27486.CDS.1158 or (g.27486.CDS.1083 and unknown gene and (g.27486.CDS.1275 or g.27486.CDS.1102) and g.27486.CDS.1102 and g.27486.CDS.1535) | -
Melibiose transport in via symport, reversible | H+ [extracellular space] + Melibiose [extracellular space] <=> H+ [cytosol] + Melibiose [cytosol] | several | - | g.27486.CDS.1796 or g.27486.CDS.1835 | -
L-methionyl-L-alanine transport via ABC system | ATP [cytosol] + H2O [cytosol] + L-methionyl-L-alanine [extracellular space] => ADP [cytosol] + H+ [cytosol] + L-methionyl-L-alanine [cytosol] + phosphate [cytosol] | several | - | (g.27486.CDS.954 or g.27486.CDS.816) or g.27486.CDS.1399 or (g.27486.CDS.1658 or g.27486.CDS.148 or g.27486.CDS.1872) or (g.27486.CDS.433 or g.27486.CDS.1356 or g.27486.CDS.454) | -
D-methionine transport via ABC system | ATP [cytosol] + H2O [cytosol] + D-Methionine [extracellular space] => ADP [cytosol] + H+ [cytosol] + D-Methionine [cytosol] + phosphate [cytosol] | several | - | g.27486.CDS.674 and unknown gene and (g.27486.CDS.11 or g.27486.CDS.2028) | -
L-methionine S-oxide transport via ABC system | ATP [cytosol] + H2O [cytosol] + L-Methionine Sulfoxide [extracellular space] => ADP [cytosol] + H+ [cytosol] + L-Methionine Sulfoxide [cytosol] + phosphate [cytosol] | several | - | g.27486.CDS.674 and (g.27486.CDS.11 or g.27486.CDS.2028) and unknown gene | -
L-methionine R-oxide transport via ABC system | ATP [cytosol] + H2O [cytosol] + L-methionine-R-sulfoxide [extracellular space] => ADP [cytosol] + H+ [cytosol] + L-methionine-R-sulfoxide [cytosol] + phosphate [cytosol] | several | - | g.27486.CDS.674 and (g.27486.CDS.2028 or g.27486.CDS.11) and unknown gene | -
L-methionine transport via ABC system | ATP [cytosol] + H2O [cytosol] + L-methionine [extracellular space] => ADP [cytosol] + H+ [cytosol] + L-methionine [cytosol] + phosphate [cytosol] | several | - | unknown gene and (g.27486.CDS.11 or g.27486.CDS.2028) and g.27486.CDS.674 | -
L-methionine reversible transport via proton symport | H+ [extracellular space] + L-methionine [extracellular space] <=> H+ [cytosol] + L-methionine [cytosol] | several | - | - | -
magnesium transport via ABC system | ATP [cytosol] + H2O [cytosol] + magnesium [extracellular space] => ADP [cytosol] + H+ [cytosol] + magnesium [cytosol] + phosphate [cytosol] | several | 3.6.3.2 | unknown gene | -
Menaquinone Secretion/ Uptake (Menaquinone 8) | Menaquinone 8 [cytosol] <=> Menaquinone 8 [extracellular space] | several | - | - | -
mannitol transport via PEP:Pyr PTS | D-Mannitol [extracellular space] + Phosphoenolpyruvate [cytosol] => D-Mannitol 1-phosphate [cytosol] + pyruvate [cytosol] | several | - | unknown gene and g.27486.CDS.1083 and unknown gene and g.27486.CDS.2427 and g.27486.CDS.2427 | -
manganese transport in via proton symport | H+ [extracellular space] + Mn2+ [extracellular space] => H+ [cytosol] + Mn2+ [cytosol] | several | - | g.27486.CDS.1850 | -
Nicotinic acid transport by proton symport reversible | H+ [cytosol] + Nicotinate [cytosol] <=> H+ [extracellular space] + Nicotinate [extracellular space] | several | - | - | -
Sodium Proton Antiporter (H:Na Is 1:1) | H+ [extracellular space] + Sodium [cytosol] <=> H+ [cytosol] + Sodium [extracellular space] | several | - | g.27486.CDS.1733 or g.27486.CDS.2423 or (unknown gene and g.27486.CDS.2423) | -
Transport of Ammonium ion | Ammonium [extracellular space] <=> Ammonium [cytosol] | several | - | g.27486.CDS.1341 | -
nitrite transport in via proton symport, reversible | H+ [extracellular space] + Nitrite [extracellular space] <=> H+ [cytosol] + Nitrite [cytosol] | several | - | g.27486.CDS.1075 | -
nitrate transport in via proton symport | H+ [extracellular space] + Nitrate [extracellular space] => H+ [cytosol] + Nitrate [cytosol] | several | - | g.27486.CDS.1075 | -
O2 Transport (Diffusion) | O2 [extracellular space] <=> O2 [cytosol] | several | - | unknown gene | -
orntithine reversible transport in via proton symport | H+ [extracellular space] + Ornithine [extracellular space] <=> H+ [cytosol] + Ornithine [cytosol] | several | - | - | -
Lead (Pb+2) ABC transporter | ATP [cytosol] + H2O [cytosol] + Lead [cytosol] => ADP [cytosol] + H+ [cytosol] + Lead [extracellular space] + phosphate [cytosol] | several | - | g.27486.CDS.756 or g.27486.CDS.1780 or g.27486.CDS.832 | -
L-phenylalanine reversible transport via proton symport | H+ [extracellular space] + L-phenylalanine [extracellular space] <=> H+ [cytosol] + L-phenylalanine [cytosol] | several | - | g.27486.CDS.719 and unknown gene | -
pimelate transport via diffusion, reversible | Pimelate [extracellular space] <=> Pimelate [cytosol] | several | - | 742816.3.peg.147 | -
phosphate transport via ABC system | ATP [cytosol] + H2O [cytosol] + phosphate [extracellular space] => ADP [cytosol] + H+ [cytosol] + 2 phosphate [cytosol] | several | 3.6.3.27 | g.27486.CDS.2235 and g.27486.CDS.2038 and g.27486.CDS.2083 and g.27486.CDS.2375 | -
Transport of Orthophosphate | H+ [extracellular space] + phosphate [extracellular space] <=> H+ [cytosol] + phosphate [cytosol] | several | - | g.27486.CDS.385 or g.27486.CDS.2228 | -
PIt7ir | 3 Sodium [extracellular space] + phosphate [extracellular space] => 3 Sodium [cytosol] + phosphate [cytosol] | several | - | g.27486.CDS.1524 | -
Pantothenate sodium symporter | Sodium [extracellular space] + (R)-Pantothenate [extracellular space] => Sodium [cytosol] + (R)-Pantothenate [cytosol] | several | - | g.27486.CDS.686 | -
Propionate transport via proton symport reversible | H+ [cytosol] + propionate [cytosol] <=> H+ [extracellular space] + propionate [extracellular space] | several | - | - | -
Diphosphate export via proton symport | H+ [cytosol] + Diphosphate [cytosol] => H+ [extracellular space] + Diphosphate [extracellular space] | several | - | g.27486.CDS.2228 or g.27486.CDS.385 | -
L-proline transport via ABC system | ATP [cytosol] + H2O [cytosol] + L-proline [extracellular space] => ADP [cytosol] + H+ [cytosol] + phosphate [cytosol] + L-proline [cytosol] | several | - | g.27486.CDS.511 | -
proline transporter | Sodium [extracellular space] + L-proline [extracellular space] <=> Sodium [cytosol] + L-proline [cytosol] | several | - | g.27486.CDS.1091 or g.27486.CDS.1237 | -
Pyridoxamine transport via ECF transporter | ATP [cytosol] + H2O [cytosol] + Pyridoxamine [extracellular space] => ADP [cytosol] + H+ [cytosol] + phosphate [cytosol] + Pyridoxamine [cytosol] | several | - | - | -
Pyridoxine transport via ECF transporter | ATP [cytosol] + H2O [cytosol] + Pyridoxine [extracellular space] => ADP [cytosol] + H+ [cytosol] + phosphate [cytosol] + Pyridoxine [cytosol] | several | - | - | -
Pyridoxal transport via ECF transporter | ATP [cytosol] + H2O [cytosol] + Pyridoxal [extracellular space] => ADP [cytosol] + H+ [cytosol] + phosphate [cytosol] + Pyridoxal [cytosol] | several | - | - | -
Ubiquinone-8 uptake via ABC transporter | ATP [cytosol] + H2O [cytosol] + Ubiquinone-8 [extracellular space] => ADP [cytosol] + H+ [cytosol] + phosphate [cytosol] + Ubiquinone-8 [cytosol] | several | - | - | -
raffinose transport via ABC system (import) | ATP [cytosol] + H2O [cytosol] + Raffinose [extracellular space] => ADP [cytosol] + H+ [cytosol] + phosphate [cytosol] + Raffinose [cytosol] | several | - | - | -
riboflavin transport in via proton symport reversible | H+ [extracellular space] + Riboflavin [extracellular space] <=> H+ [cytosol] + Riboflavin [cytosol] | several | - | g.27486.CDS.1177 | -
salicin transport via PEP:Pyr PTS | Phosphoenolpyruvate [cytosol] + Salicin [extracellular space] => pyruvate [cytosol] + Salicin 6-phosphate [cytosol] | several | - | (g.27486.CDS.1456 or g.27486.CDS.831) and (g.27486.CDS.1456 or g.27486.CDS.831) and (g.27486.CDS.831 or g.27486.CDS.1456) and g.27486.CDS.1083 and unknown gene | -
D sorbitol transport via PEPPyr PTS | Phosphoenolpyruvate [cytosol] + D-glucitol [extracellular space] => pyruvate [cytosol] + D-Sorbitol 6-phosphate [cytosol] | several | - | g.27486.CDS.1438 and g.27486.CDS.1369 and g.27486.CDS.1162 and g.27486.CDS.1083 and unknown gene | -
L-serine reversible transport via proton symport | H+ [extracellular space] + L-serine [extracellular space] <=> H+ [cytosol] + L-serine [cytosol] | several | - | g.27486.CDS.2196 or g.27486.CDS.2139 | -
Siroheme transport via ABC system | ATP [cytosol] + H2O [cytosol] + Siroheme [extracellular space] => ADP [cytosol] + H+ [cytosol] + phosphate [cytosol] + Siroheme [cytosol] | several | - | - | -
sulfate transport in via proton symport | H+ [extracellular space] + sulfate [extracellular space] <=> H+ [cytosol] + sulfate [cytosol] | several | - | g.27486.CDS.839 | -
succinate transport via proton symport | H+ [extracellular space] + Succinate [extracellular space] <=> H+ [cytosol] + Succinate [cytosol] | several | - | - | -
sucrose transport via PEP:Pyr PTS | Phosphoenolpyruvate [cytosol] + Sucrose [extracellular space] => pyruvate [cytosol] + Sucrose 6-phosphate [cytosol] | several | - | g.27486.CDS.1755 and g.27486.CDS.1755 and g.27486.CDS.1083 and unknown gene | -
taurine transport via ABC system | ATP [cytosol] + H2O [cytosol] + Taurine [extracellular space] => ADP [cytosol] + H+ [cytosol] + phosphate [cytosol] + Taurine [cytosol] | several | 3.6.3.36 | g.27486.CDS.359 | -
Thymidine Transport in via Proton Symport Reversible | H+ [extracellular space] + Thymidine [extracellular space] <=> H+ [cytosol] + Thymidine [cytosol] | several | - | g.27486.CDS.1284 | -
Thiamine Transport in via Proton Antiport | H+ [cytosol] + Thiamin [extracellular space] <=> H+ [extracellular space] + Thiamin [cytosol] | several | - | unknown gene | -
L-threonine reversible transport via proton symport | H+ [extracellular space] + L-threonine [extracellular space] <=> H+ [cytosol] + L-threonine [cytosol] | several | - | - | -
trehalose transport via PEP:Pyr PTS | Phosphoenolpyruvate [cytosol] + Trehalose [extracellular space] => pyruvate [cytosol] + alpha,alpha-Trehalose 6-phosphate [cytosol] | several | 2.7.1.69 | unknown genes and g.27486.CDS.1083 and unknown gene | -
L-tryptophan reversible transport via proton symport | H+ [extracellular space] + L-tryptophan [extracellular space] <=> H+ [cytosol] + L-tryptophan [cytosol] | several | - | g.27486.CDS.719 | -
Tetradecanoate transport via proton symport | H+ [extracellular space] + tetradecanoate (n-C14:0) [extracellular space] => H+ [cytosol] + tetradecanoate (n-C14:0) [cytosol] | several | - | unknown gene | -
L-tyrosine reversible transport via proton symport | H+ [extracellular space] + L-tyrosine [extracellular space] <=> H+ [cytosol] + L-tyrosine [cytosol] | several | - | g.27486.CDS.719 | -
uracil transport in via proton symport | H+ [extracellular space] + uracil [extracellular space] => H+ [cytosol] + uracil [cytosol] | several | - | g.27486.CDS.648 or g.27486.CDS.828 | -
Uridine Transport in via Proton Symport Reversible | H+ [extracellular space] + Uridine [extracellular space] <=> H+ [cytosol] + Uridine [cytosol] | several | - | g.27486.CDS.1284 | -
L-valine transport via ABC system | ATP [cytosol] + H2O [cytosol] + L-valine [extracellular space] => ADP [cytosol] + H+ [cytosol] + phosphate [cytosol] + L-valine [cytosol] | several | - | g.27486.CDS.2304 or g.27486.CDS.2023 or g.27486.CDS.2221 or g.27486.CDS.2382 or g.27486.CDS.2178 | -
L-valine reversible transport via proton symport | H+ [extracellular space] + L-valine [extracellular space] <=> H+ [cytosol] + L-valine [cytosol] | several | - | g.27486.CDS.2043 or g.27486.CDS.1093 | -
D-xylose transport via ABC system | ATP [cytosol] + H2O [cytosol] + aldehydo-D-xylose [extracellular space] => ADP [cytosol] + H+ [cytosol] + phosphate [cytosol] + aldehydo-D-xylose [cytosol] | several | - | - | -
D-Xylose Reversible Transport | aldehydo-D-xylose [extracellular space] <=> aldehydo-D-xylose [cytosol] | several | - | (g.27486.CDS.1136 or g.27486.CDS.1792) or g.27486.CDS.287 | -
zinc transport via ABC system | ATP [cytosol] + H2O [cytosol] + Zinc [extracellular space] => ADP [cytosol] + H+ [cytosol] + phosphate [cytosol] + Zinc [cytosol] | several | 3.6.3.5 | unknown gene and g.27486.CDS.208 and unknown gene | -
Major Facilitator (Mfs) Tcdb:2.A.18.6.3 | L-glutamate(1-) [extracellular space] + Sodium [extracellular space] => L-glutamate(1-) [cytosol] + Sodium [cytosol] | several | - | g.27486.CDS.1933 or g.27486.CDS.508 or g.27486.CDS.2040 or g.27486.CDS.2393 or g.27486.CDS.2132 | -
Major Facilitator(MFS) TCDB:2.A.1.14.6 | Chloride [extracellular space] <=> Chloride [cytosol] | several | - | unknown gene | -
Copper transport via ABC system | ATP [cytosol] + Cu2+ [extracellular space] + H2O [cytosol] => ADP [cytosol] + Cu2+ [cytosol] + H+ [cytosol] + phosphate [cytosol] | several | 3.6.3.4 | g.27486.CDS.832 or g.27486.CDS.1780 or g.27486.CDS.756 | -
Copper export via ATPase | ATP [cytosol] + Cu2+ [cytosol] + H2O [cytosol] => ADP [cytosol] + Cu2+ [extracellular space] + H+ [cytosol] + phosphate [cytosol] | several | 3.6.3, 3.6.3.4 | g.27486.CDS.832 or g.27486.CDS.1780 or g.27486.CDS.756 | -
H+/K+ Gastric/Non-Gastric P-ATPase And ABC ATPase | ATP [cytosol] + H2O [cytosol] + potassium [extracellular space] => ADP [cytosol] + H+ [extracellular space] + potassium [cytosol] + phosphate [cytosol] | several | 3.6.3.10, 3.6.3.12 | g.27486.CDS.1084 or g.27486.CDS.1454 or g.27486.CDS.1686 | -
potassium transport via uniport reversible (facilitated diffusion) | potassium [extracellular space] <=> potassium [cytosol] | several | - | g.27486.CDS.2184 | -
potassium proton antiporter irreversible | H+ [extracellular space] + potassium [cytosol] => H+ [cytosol] + potassium [extracellular space] | several | - | (g.27486.CDS.982 or g.27486.CDS.1519) or g.27486.CDS.255 | -